methyl ketone biosynthesis (engineered) in an organism or community that the file does not name
Subsystem of GCA_000828055.2 (dienerlab/2026_strain_course), a genome-scale metabolic model of an organism or community that the file does not name. It holds 46 reactions and 5 genes.

1. (S)-3-Hydroxybutanoyl-CoA:NAD+ oxidoreductase, EC 1.1.1.35
   NAD + (S)-3-Hydroxybutyryl-CoA <-> H+ + NADH + Acetoacetyl-CoA  (cytosol)
   Genes: CP010523_2_1382 or CP010523_2_2784 or CP010523_2_4884
   KEGG R01975; MetaNetX MNXR100541

2. 3-Hydroxypropionyl-CoA hydro-lyase, EC 4.2.1.17
   3-Hydroxypropanoyl-CoA <-> H2O + Acrylyl-CoA  (cytosol)
   Genes: CP010523_2_1382 or CP010523_2_2785 or CP010523_2_2786 or CP010523_2_4884
   KEGG R03045; MetaNetX MNXR100691

3. 3-Hydroxyisopentyl-CoA hydro-lyase, EC 4.2.1.17
   3-Hydroxyisovaleryl-CoA <-> H2O + H+ + Dimethylacryloyl-CoA  (cytosol)
   Genes: CP010523_2_1382 or CP010523_2_2785 or CP010523_2_2786 or CP010523_2_4884
   KEGG R04137; MetaNetX MNXR97882

4. (S)-3-Hydroxydodecanoyl-CoA hydro-lyase, EC 4.2.1.17
   (S)-3-Hydroxydodecanoyl-CoA <-> H2O + (2E)-Dodecenoyl-CoA  (cytosol)
   Genes: CP010523_2_1382 or CP010523_2_2785 or CP010523_2_2786 or CP010523_2_4884
   KEGG R04170; MetaNetX MNXR97890

5. (2S,3S)-3-Hydroxy-2-methylbutanoyl-CoA hydro-liase, EC 4.2.1.17
   2-methyl-3-hydroxy-butyryl-CoA <-> H2O + Tiglyl-CoA  (cytosol)
   Genes: CP010523_2_1382 or CP010523_2_2785 or CP010523_2_2786 or CP010523_2_4884
   KEGG R04204; MetaNetX MNXR97894

6. Enoyl-CoA-hydratase-1, EC 4.2.1.17
   H2O + H+ + Tiglyl-CoA <-> 3-Hydroxy-2-methyl-butyryl-CoA  (cytosol)
   Genes: CP010523_2_1382 or CP010523_2_2785 or CP010523_2_2786 or CP010523_2_4884

7. (S)-3-Hydroxyisobutyryl-CoA hydro-lyase, EC 4.2.1.17
   H2O + Methacrylyl-CoA <-> (S)-3-Hydroxyisobutyryl-CoA  (cytosol)
   Genes: CP010523_2_1382 or CP010523_2_2785 or CP010523_2_2786 or CP010523_2_4884
   MetaNetX MNXR97885

8. (S)-3-Hydroxyhexadecanoyl-CoA:NAD+ oxidoreductase, EC 1.1.1.35
   NAD + (S)-3-Hydroxyhexadecanoyl-CoA <-> H+ + NADH + 3-Oxopalmitoyl-CoA  (cytosol)
   Genes: CP010523_2_1382 or CP010523_2_2784 or CP010523_2_4884
   KEGG R04737; MetaNetX MNXR100548

9. (S)-3-Hydroxyhexadecanoyl-CoA hydro-lyase, EC 4.2.1.17
   (S)-3-Hydroxyhexadecanoyl-CoA <-> H2O + (2E)-Hexadecenoyl-CoA  (cytosol)
   Genes: CP010523_2_1382 or CP010523_2_2785 or CP010523_2_2786 or CP010523_2_4884
   KEGG R04738; MetaNetX MNXR97892

10. (S)-3-Hydroxydodecanoyl-CoA:NAD+ oxidoreductase, EC 1.1.1.35
   NAD + (S)-3-Hydroxydodecanoyl-CoA <-> H+ + NADH + 3-Oxododecanoyl-CoA  (cytosol)
   Genes: CP010523_2_1382 or CP010523_2_2784 or CP010523_2_4884
   KEGG R04741; MetaNetX MNXR100546

11. (S)-Hydroxydecanoyl-CoA:NAD+ oxidoreductase, EC 1.1.1.35
   NAD + (S)-Hydroxydecanoyl-CoA <-> H+ + NADH + 3-Oxodecanoyl-CoA  (cytosol)
   Genes: CP010523_2_1382 or CP010523_2_2784 or CP010523_2_4884
   KEGG R04743; MetaNetX MNXR100545

12. (S)-Hydroxydecanoyl-CoA hydro-lyase, EC 4.2.1.17
   (S)-Hydroxydecanoyl-CoA <-> H2O + (2E)-Decenoyl-CoA  (cytosol)
   Genes: CP010523_2_1382 or CP010523_2_2785 or CP010523_2_2786 or CP010523_2_4884
   KEGG R04744; MetaNetX MNXR97889

13. (S)-Hydroxyoctanoyl-CoA:NAD+ oxidoreductase, EC 1.1.1.35
   NAD + (S)-Hydroxyoctanoyl-CoA <-> H+ + NADH + 3-Oxooctanoyl-CoA  (cytosol)
   Genes: CP010523_2_1382 or CP010523_2_2784 or CP010523_2_4884
   KEGG R04745; MetaNetX MNXR100544

14. (S)-Hydroxyoctanoyl-CoA hydro-lyase, EC 4.2.1.17
   (S)-Hydroxyoctanoyl-CoA <-> H2O + (2E)-Octenoyl-CoA  (cytosol)
   Genes: CP010523_2_1382 or CP010523_2_2785 or CP010523_2_2786 or CP010523_2_4884
   KEGG R04746; MetaNetX MNXR97888

15. (S)-Hydroxyhexanoyl-CoA:NAD+ oxidoreductase, EC 1.1.1.35
   NAD + (S)-Hydroxyhexanoyl-CoA <-> H+ + NADH + 3-Oxohexanoyl-CoA  (cytosol)
   Genes: CP010523_2_1382 or CP010523_2_2784 or CP010523_2_4884
   KEGG R04748; MetaNetX MNXR100543

16. (S)-Hydroxyhexanoyl-CoA hydro-lyase, EC 4.2.1.17
   (S)-Hydroxyhexanoyl-CoA <-> H2O + (2E)-Hexenoyl-CoA  (cytosol)
   Genes: CP010523_2_1382 or CP010523_2_2785 or CP010523_2_2786 or CP010523_2_4884
   KEGG R04749; MetaNetX MNXR97886

17. 3alpha,7alpha,24-trihydroxy-5beta-cholestanoyl-CoA:NAD+ oxidoreductase, EC 1.1.1.35
   NAD + 3alpha,7alpha,24-Trihydroxy-5beta-cholestanoyl-CoA <-> H+ + NADH + 3alpha,7alpha-Dihydroxy-5beta-24-oxocholestanoyl-CoA  (cytosol)
   Genes: CP010523_2_1382 or CP010523_2_2784 or CP010523_2_4884
   KEGG R04810; MetaNetX MNXR109134

18. 3alpha,7alpha,12alpha,24-tetrahydroxy-5beta-cholestanoyl-CoA:NAD+ oxidoreductase, EC 1.1.1.35
   NAD + 3alpha,7alpha,12alpha,24-Tetrahydroxy-5beta-cholestanoyl-CoA <-> H+ + NADH + 3alpha,7alpha,12alpha-Trihydroxy-5beta-24-oxocholestanoyl-CoA  (cytosol)
   Genes: CP010523_2_1382 or CP010523_2_2784 or CP010523_2_4884
   KEGG R04812; MetaNetX MNXR109136

19. 3alpha,7alpha,12alpha,24-tetrahydroxy-5beta-cholestanoyl-CoA:NAD+ oxidoreductase, EC 1.1.1.35
   NAD + (24R,25R)-3alpha,7alpha,12alpha,24-Tetrahydroxy-5beta-cholestan-26- oyl-CoA <-> H+ + NADH + 3alpha,7alpha,12alpha-Trihydroxy-5beta-24-oxocholestanoyl-CoA  (cytosol)
   Genes: CP010523_2_1382 or CP010523_2_2784 or CP010523_2_4884

20. (3S)-3-Hydroxyacyl-CoA:NAD+ oxidoreductase, EC 1.1.1.35
   NAD + (Hydroxymethylphenyl)succinyl-CoA <-> H+ + NADH + Benzoylsuccinyl-CoA  (cytosol)
   Genes: CP010523_2_1382 or CP010523_2_2784 or CP010523_2_4884
   KEGG R05575; MetaNetX MNXR109693

21. cis-2-Methyl-5-isopropylhexa-2,5-dienoyl-CoA hydro-lyase, EC 4.2.1.17
   H2O + cis-2-Methyl-5-isopropylhexa-2,5-dienoyl-CoA <-> 3-Hydroxy-2,6-dimethyl-5-methylene-heptanoyl-CoA  (cytosol)
   Genes: CP010523_2_1382 or CP010523_2_2785 or CP010523_2_2786 or CP010523_2_4884
   KEGG R06411; MetaNetX MNXR110228

22. trans-2-Methyl-5-isopropylhexa-2,5-dienoyl-CoA hydro-lyase, EC 4.2.1.17
   H2O + trans-2-Methyl-5-isopropylhexa-2,5-dienoyl-CoA <-> 3-Hydroxy-2,6-dimethyl-5-methylene-heptanoyl-CoA  (cytosol)
   Genes: CP010523_2_1382 or CP010523_2_2785 or CP010523_2_2786 or CP010523_2_4884
   KEGG R06412; MetaNetX MNXR110229

23. (S)-3-hydroxyacyl-CoA:NAD+ oxidoreductase, EC 1.1.1.35
   H+ + NADH + 3-Oxoadipyl-CoA -> NAD + (3S)-3-Hydroxyadipyl-CoA  (cytosol)
   Genes: CP010523_2_1382 or CP010523_2_2784 or CP010523_2_4884
   KEGG R06941; MetaNetX MNXR100555

24. (3S)-3-hydroxyacyl-CoA hydro-lyase, EC 4.2.1.17
   H2O + 5-Carboxy-2-pentenoyl-CoA <-> H+ + (3S)-3-Hydroxyadipyl-CoA  (cytosol)
   Genes: CP010523_2_1382 or CP010523_2_2785 or CP010523_2_2786 or CP010523_2_4884
   MetaNetX MNXR110666

25. (3S)-3-Hydroxyacyl-CoA:NAD+ oxidoreductase, EC 1.1.1.35
   NAD + (S)-3-Hydroxyacyl-CoA <-> H+ + NADH + 3-Oxoacyl-CoA  (cytosol)
   Genes: CP010523_2_1382 or CP010523_2_2784 or CP010523_2_4884
   KEGG R01778; MetaNetX MNXR100551

26. (3S)-3-Hydroxyacyl-CoA hydro-lyase, EC 4.2.1.17
   (S)-3-Hydroxyacyl-CoA <-> H2O + trans-2-Enoyl-CoA  (cytosol)
   Genes: CP010523_2_1382 or CP010523_2_2785 or CP010523_2_2786 or CP010523_2_4884
   KEGG R02685; MetaNetX MNXR107667

27. (3R)-3-Hydroxyacyl-CoA hydro-lyase, EC 4.2.1.17
   (R)-3-Hydroxyacyl-CoA <-> H2O + cis-2,3-Dehydroacyl-CoA  (cytosol)
   Genes: CP010523_2_1382 or CP010523_2_2785 or CP010523_2_2786 or CP010523_2_4884
   KEGG R03224; MetaNetX MNXR108030

28. (S)-3-Hydroxytetradecanoyl-CoA:NAD+ oxidoreductase, EC 1.1.1.35
   H+ + NADH + 3-Oxotetradecanoyl-CoA -> NAD + (S)-3-Hydroxytetradecanoyl-CoA  (cytosol)
   Genes: CP010523_2_1382 or CP010523_2_2784 or CP010523_2_4884
   KEGG R04739; MetaNetX MNXR100547

29. (S)-3-Hydroxytetradecanoyl-CoA hydro-lyase, EC 4.2.1.17
   (S)-3-Hydroxytetradecanoyl-CoA <-> H2O + (2E)-Tetradecenoyl-CoA  (cytosol)
   Genes: CP010523_2_1382 or CP010523_2_2785 or CP010523_2_2786 or CP010523_2_4884
   KEGG R04740; MetaNetX MNXR97891

30. rxn07679, EC 4.2.1.17
   3-Hydroxy-OPC8-CoA <-> H2O + trans-2-Enoyl-OPC8-CoA  (cytosol)
   Genes: CP010523_2_1382 or CP010523_2_2785 or CP010523_2_2786 or CP010523_2_4884
   KEGG R07889; MetaNetX MNXR111472

31. rxn07680, EC 1.1.1.35
   NAD + 3-Hydroxy-OPC8-CoA <-> H+ + NADH + 3-Oxo-OPC8-CoA  (cytosol)
   Genes: CP010523_2_1382 or CP010523_2_2784 or CP010523_2_4884
   KEGG R07890; MetaNetX MNXR111473

32. rxn07683, EC 4.2.1.17
   3-Hydroxy-OPC6-CoA <-> H2O + trans-2-Enoyl-OPC6-CoA  (cytosol)
   Genes: CP010523_2_1382 or CP010523_2_2785 or CP010523_2_2786 or CP010523_2_4884
   KEGG R07893; MetaNetX MNXR111476

33. rxn07684, EC 1.1.1.35
   NAD + 3-Hydroxy-OPC6-CoA <-> H+ + NADH + 3-Oxo-OPC6-CoA  (cytosol)
   Genes: CP010523_2_1382 or CP010523_2_2784 or CP010523_2_4884
   KEGG R07894; MetaNetX MNXR111477

34. rxn07687, EC 4.2.1.17
   3-Hydroxy-OPC4-CoA <-> H2O + trans-2-Enoyl-OPC4-CoA  (cytosol)
   Genes: CP010523_2_1382 or CP010523_2_2785 or CP010523_2_2786 or CP010523_2_4884
   KEGG R07897; MetaNetX MNXR111480

35. rxn07688, EC 1.1.1.35
   NAD + 3-Hydroxy-OPC4-CoA <-> H+ + NADH + 3-Oxo-OPC4-CoA  (cytosol)
   Genes: CP010523_2_1382 or CP010523_2_2784 or CP010523_2_4884
   KEGG R07898; MetaNetX MNXR111481

36. 3-hydroxy-5-methylhex-4-enoyl-CoA hydro-lyase, EC 4.2.1.17
   H2O + (2E)-5-Methylhexa-2,4-dienoyl-CoA <-> 3-Hydroxy-5-methylhex-4-enoyl-CoA  (cytosol)
   Genes: CP010523_2_1382 or CP010523_2_2785 or CP010523_2_2786 or CP010523_2_4884
   KEGG R08093; MetaNetX MNXR111672

37. 3-hydroxy-5-methylhex-4-enoyl-CoA:NAD+ oxidoreductase, EC 1.1.1.35
   NAD + 3-Hydroxy-5-methylhex-4-enoyl-CoA <-> H+ + NADH + 5-Methyl-3-oxo-4-hexenoyl-CoA  (cytosol)
   Genes: CP010523_2_1382 or CP010523_2_2784 or CP010523_2_4884
   KEGG R08094; MetaNetX MNXR111673

38. 3-hydroxyacyl-CoA dehydratase (3-hydroxyoctadecanoyl-CoA), EC 4.2.1.17
   (S)-3-Hydroxyoctadecanoyl-CoA <-> H2O + (2E)-Octadecenoyl-CoA  (cytosol)
   Genes: CP010523_2_1382 or CP010523_2_2785 or CP010523_2_2786 or CP010523_2_4884

39. 3-hydroxyacyl-CoA dehydrogenase (3-oxooctadecanoyl-CoA), EC 1.1.1.35
   NAD + (S)-3-Hydroxyoctadecanoyl-CoA -> H+ + NADH + 3-Oxostearoyl-CoA  (cytosol)
   Genes: CP010523_2_1382 or CP010523_2_2784 or CP010523_2_4884

40. acyl-CoA oxidase (octadecanoyl-CoA), peroxisomal, EC 1.3.3.6
   H+ + O2 + strcoa -> H2O2 + (2E)-Octadecenoyl-CoA  (cytosol)

41. acyl-CoA oxidase (hexadecanoyl-CoA), peroxisomal, EC 1.3.3.6
   O2 + Palmitoyl-CoA -> H2O2 + (2E)-Hexadecenoyl-CoA  (cytosol)

42. acyl-CoA oxidase, EC 1.3.3.6
   O2 + Myristoyl-CoA -> H2O2 + (2E)-Tetradecenoyl-CoA  (cytosol)

43. acyl-CoA oxidase (dodecanoyl-CoA), peroxisomal, EC 1.3.3.6
   O2 + Lauroyl-CoA -> H2O2 + (2E)-Dodecenoyl-CoA  (cytosol)

44. acyl-CoA oxidase (decanoyl-CoA), peroxisomal, EC 1.3.3.6
   O2 + Decanoyl-CoA -> H2O2 + (2E)-Decenoyl-CoA  (cytosol)

45. Enoyl-CoA hydratase, EC 4.2.1.17
   H2O + H+ + Methacrylyl-CoA <-> 3-Hydroxyisobutyryl-CoA  (cytosol)
   Genes: CP010523_2_1382 or CP010523_2_2785 or CP010523_2_2786 or CP010523_2_4884

46. 3-Hydroxy-2-methylpropanoate:NAD+ oxidoreductase, EC 1.1.1.35
   NAD + (2R)-3-hydroxy-2-methylpropanoate <-> H+ + NADH + (2S)-2-methyl-3-oxopropanoate  (cytosol)
   Genes: CP010523_2_1382 or CP010523_2_2784 or CP010523_2_4884